Carbon fixation in photosynthetic organisms in Gordonia polyisoprenivorans VH2
Subsystem of KBase model GCF_000247715.1, a genome-scale metabolic model of Gordonia polyisoprenivorans VH2. It holds 3 reactions and 3 genes.
The model file names no subsystems; reactions are grouped by the subsystem or pathway that their identifiers have in BiGG, VMH, KEGG or MetaCyc, so a group may be only a fragment of its pathway.

- Sedoheptulose 1,7-bisphosphate <-> Glycerone-phosphate + D-Erythrose4-phosphate in the cytosol. Sedoheptulose 1,7-bisphosphate D-glyceraldehyde-3-phosphate-lyase (EC 4.1.2.-, 4.1.2.13), encoded by fbaA.
- D-fructose-6-phosphate + Glyceraldehyde3-phosphate <-> D-Xylulose5-phosphate + D-Erythrose4-phosphate in the cytosol. D-Fructose 6-phosphate:D-glyceraldehyde-3-phosphate glycolaldehyde transferase (EC 2.2.1.1), encoded by tkt.
- Phosphate + D-fructose-6-phosphate -> H2O + Acetylphosphate + D-Erythrose4-phosphate in the cytosol. D-fructose-6-phosphate D-erythrose-4-phosphate-lyase (adding phosphate; acetyl-phosphate-forming) (EC 4.1.2.22), encoded by GPOL_RS24875.